Alternate Carbon and Nitrogen source, Amines and Polyamines Metabolism in an organism or community that the file does not name
Subsystem of SRR9220777.asm1 (Gibbons-Lab/2021_microbiome_course_data), a genome-scale metabolic model of an organism or community that the file does not name. It holds 3 reactions and 1 gene.
The model file names no subsystems; reactions are grouped by the subsystem or pathway that their identifiers have in BiGG, VMH, KEGG or MetaCyc, so a group may be only a fragment of its pathway.

reaction | equation | compartment | EC | gene rule | PMID
Betaine-aldehyde dehydrogenase | Betaine aldehyde + H2O + NADP+ → Glycine betaine + 2 H+ + NADPH | cytosol | 1.2.1.8 | - | -
Glycine betaine demethylase | Glycine betaine + H2O + O2 → N,N-Dimethylglycine + Formaldehyde + Hydrogen peroxide | cytosol | - | k141_18_38 | -
Dimethylglycine dehydrogenase | N,N-Dimethylglycine + H2O + NAD+ ⇌ Formaldehyde + H+ + NADH + Sarcosine | cytosol | - | - | -